L-threonine degradation I in an organism or community that the file does not name
Subsystem of bin_007 (David-Lee86/min-com-choc), a genome-scale metabolic model of an organism or community that the file does not name. It holds 6 reactions and 2 genes.

- L-threonine -> (2Z)-2-aminobut-2-enoate + H2O + H+ in the cytosol. RXN-15122, no gene assigned.
- (2Z)-2-aminobut-2-enoate -> 2-iminobutanoate in the cytosol. RXN-15121, no gene assigned.
- 2-iminobutanoate + H2O + H+ -> 2-oxobutanoate + ammonium in the cytosol. RXN-15123, no gene assigned.
- 2-oxobutanoate + CoA -> propanoyl-CoA + formate in the cytosol. Acetyl-CoA:formate C-acetyltransferase, no gene assigned.
- propanoyl-CoA + phosphate -> propanoyl phosphate + CoA in the cytosol. acetyl-CoA:phosphate acetyltransferase, no gene assigned.
- propanoate + ATP <-> propanoyl phosphate + ADP in the cytosol. ATP:acetate phosphotransferase, encoded by (bin_007_contig28_372406_372690_+) or (bin_007_contig28_372726_373595_+).

Genes: bin_007_contig28_372406_372690_+, bin_007_contig28_372726_373595_+